Pathway: Lipoic acid metabolism - Dietzia sp. oral taxon 368
KEGG pathway dit00785
Organism: Dietzia sp. oral taxon 368 (Prokaryotes > Bacteria > Actinomycetota > Dietzia)
Projected from a reference pathway through KEGG orthologs, so not all of it need apply to this organism.
Class: Metabolism > Metabolism of cofactors and vitamins

## Pyruvate oxidation, pyruvate => acetyl-CoA (module M00307, complete in this genome)
(1) Pyruvate + Thiamin diphosphate => 2-(alpha-Hydroxyethyl)thiamine diphosphate. Pyruvate + Thiamin diphosphate <=> 2-(alpha-Hydroxyethyl)thiamine diphosphate + CO2 (R00014, EC 1.2.4.1). Catalysed by pyruvate dehydrogenase E1 component: aceE (C3V38_11765).
(2) 2-(alpha-Hydroxyethyl)thiamine diphosphate + Enzyme N6-(lipoyl)lysine <=> [Dihydrolipoyllysine-residue acetyltransferase] S-acetyldihydrolipoyllysine + Thiamin diphosphate (R03270, EC 1.2.4.1). Catalysed by pyruvate dehydrogenase E1 component: aceE.
(3) [Dihydrolipoyllysine-residue acetyltransferase] S-acetyldihydrolipoyllysine => Acetyl-CoA + Enzyme N6-(dihydrolipoyl)lysine. Acetyl-CoA + Enzyme N6-(dihydrolipoyl)lysine <=> CoA + [Dihydrolipoyllysine-residue acetyltransferase] S-acetyldihydrolipoyllysine (R02569, EC 2.3.1.12). Catalysed by pyruvate dehydrogenase E2 component (dihydrolipoyllysine-residue acetyltransferase): sucB (C3V38_11915).
* Alternative to steps 1-3: Pyruvate => Acetyl-CoA. Pyruvate + CoA + NAD+ <=> Acetyl-CoA + CO2 + NADH + H+ (R00209, EC 1.2.1.104). Catalysed by pyruvate dehydrogenase E1 component: aceE; dihydrolipoyl dehydrogenase: lpdA (C3V38_03330); pyruvate dehydrogenase E2 component (dihydrolipoyllysine-residue acetyltransferase): sucB.
(4) Enzyme N6-(dihydrolipoyl)lysine <=> Enzyme N6-(lipoyl)lysine. Enzyme N6-(dihydrolipoyl)lysine + NAD+ <=> Enzyme N6-(lipoyl)lysine + NADH + H+ (R07618, EC 1.8.1.4). Catalysed by dihydrolipoyl dehydrogenase: lpdA.

## Lipoic acid biosynthesis, plants and bacteria, octanoyl-ACP => dihydrolipoyl-E2/H (module M00881, complete in this genome)
(1) Octanoyl-[acp] => [Lipoyl-carrier protein E2]-N6-octanoyl-L-lysine. Octanoyl-[acp] + Lipoyl-carrier protein E2 <=> [Lipoyl-carrier protein E2]-N6-octanoyl-L-lysine + Acyl-carrier protein (R12427, EC 2.3.1.181). Catalysed by lipoyl(octanoyl) transferase: C3V38_11910.
(2) [Lipoyl-carrier protein E2]-N6-octanoyl-L-lysine => Enzyme N6-(dihydrolipoyl)lysine. [Lipoyl-carrier protein E2]-N6-octanoyl-L-lysine + [Fe-S] cluster scaffold protein carrying a [4Fe-4S]2+ cluster + 2 S-Adenosyl-L-methionine + 2 Reduced [2Fe-2S] ferredoxin + 8 H+ <=> Enzyme N6-(dihydrolipoyl)lysine + [Fe-S] cluster scaffold protein + 2 Hydrogen sulfide + 4 Fe2+ + 2 L-Methionine + 2 5'-Deoxyadenosine + 2 Oxidized [2Fe-2S] ferredoxin (R12423, EC 2.8.1.8). Catalysed by lipoyl synthase: lipA (C3V38_11905).
(3) From the substrate of step 1: Octanoyl-[acp] => [Glycine cleavage system H]-N6-octanoyl-L-lysine. Octanoyl-[acp] + Glycine cleavage system H <=> [Glycine cleavage system H]-N6-octanoyl-L-lysine + Acyl-carrier protein (R12428, EC 2.3.1.181). Catalysed by lipoyl(octanoyl) transferase: C3V38_11910.
(4) [Glycine cleavage system H]-N6-octanoyl-L-lysine => Dihydrolipoylprotein. [Glycine cleavage system H]-N6-octanoyl-L-lysine + [Fe-S] cluster scaffold protein carrying a [4Fe-4S]2+ cluster + 2 S-Adenosyl-L-methionine + 2 Reduced [2Fe-2S] ferredoxin + 8 H+ <=> Dihydrolipoylprotein + [Fe-S] cluster scaffold protein + 2 Hydrogen sulfide + 4 Fe2+ + 2 L-Methionine + 2 5'-Deoxyadenosine + 2 Oxidized [2Fe-2S] ferredoxin (R12424, EC 2.8.1.8). Catalysed by lipoyl synthase: lipA.

## Glycine cleavage system (module M00621, complete in this genome)
(1) Glycine + Lipoylprotein <=> [Protein]-S8-aminomethyldihydrolipoyllysine + CO2 (R03425, EC 1.4.4.2). Catalysed by glycine cleavage system P protein (glycine dehydrogenase): gcvP (C3V38_13125).
(2) [Protein]-S8-aminomethyldihydrolipoyllysine + Tetrahydrofolate <=> Dihydrolipoylprotein + 5,10-Methylenetetrahydrofolate + Ammonia (R04125, EC 2.1.2.10). Catalysed by glycine cleavage system T protein (aminomethyltransferase): gcvT (C3V38_11930).
(3) Dihydrolipoylprotein <=> Lipoylprotein. Dihydrolipoylprotein + NAD+ <=> Lipoylprotein + NADH + H+ (R03815, EC 1.8.1.4). Catalysed by dihydrolipoyl dehydrogenase: lpdA.
(4) From the substrate of step 2: Glycine + Tetrahydrofolate => Ammonia + 5,10-Methylenetetrahydrofolate. Glycine + Tetrahydrofolate + NAD+ <=> 5,10-Methylenetetrahydrofolate + Ammonia + CO2 + NADH + H+ (R01221, EC 1.4.1.27). Catalysed by glycine cleavage system P protein (glycine dehydrogenase): gcvP; dihydrolipoyl dehydrogenase: lpdA; glycine cleavage system T protein (aminomethyltransferase): gcvT; glycine cleavage system H protein: gcvH (C3V38_13100).

## Further reactions
* 2-Oxoglutarate + Thiamin diphosphate => 3-Carboxy-1-hydroxypropyl-ThPP. 2-Oxoglutarate + Thiamin diphosphate <=> 3-Carboxy-1-hydroxypropyl-ThPP + CO2 (R00621, EC 1.2.4.2). Catalysed by multifunctional 2-oxoglutarate metabolism enzyme: kgd (C3V38_15665).
* 3-Carboxy-1-hydroxypropyl-ThPP + Enzyme N6-(lipoyl)lysine <=> [Dihydrolipoyllysine-residue succinyltransferase] S-succinyldihydrolipoyllysine + Thiamin diphosphate (R03316, EC 1.2.4.2). Catalysed by multifunctional 2-oxoglutarate metabolism enzyme: kgd.
* [Dihydrolipoyllysine-residue succinyltransferase] S-succinyldihydrolipoyllysine => Succinyl-CoA + Enzyme N6-(dihydrolipoyl)lysine. Succinyl-CoA + Enzyme N6-(dihydrolipoyl)lysine <=> CoA + [Dihydrolipoyllysine-residue succinyltransferase] S-succinyldihydrolipoyllysine (R02570, EC 2.3.1.61). Catalysed by multifunctional 2-oxoglutarate metabolism enzyme: kgd.

## Modules complete in this genome
* Glycine cleavage system (M00621)
* Pyruvate oxidation, pyruvate => acetyl-CoA (M00307)
* Lipoic acid biosynthesis, plants and bacteria, octanoyl-ACP => dihydrolipoyl-E2/H (M00881)
